Path2Models BMID000000142646: Cysteine and methionine metabolism
Organism: Rivularia sp. PCC 7116
28 reactions and 30 genes.
The model assigns no subsystems; reactions are grouped by the KEGG pathway of their KEGG reaction, so a group may be only a fragment of its pathway. Arrows are two-way because the pipeline did not curate directions.

- ATP + L-aspartate(1-) <-> 4-phosphonato-L-aspartic acid(2-) + ADP in the intracellular. ATP:L-aspartate 4-phosphotransferase (EC 2.7.2.4), encoded by Riv7116_2724.
- H(+) + 4-phosphonato-L-aspartic acid(2-) + NADPH <-> L-aspartate 4-semialdehyde + NADP(+) + phosphate in the intracellular. L-Aspartate-4-semialdehyde:NADP+ oxidoreductase (phosphorylating) (EC 1.2.1.11), encoded by Riv7116_0639.
- H(+) + NADH(2-) + L-aspartate 4-semialdehyde <-> L-homoserine zwitterion + NAD(+) in the intracellular. L-Homoserine:NAD+ oxidoreductase (EC 1.1.1.3), encoded by Riv7116_2832.
- H(+) + L-aspartate 4-semialdehyde + NADPH <-> L-homoserine zwitterion + NADP(+) in the intracellular. L-homoserine:NADP+ oxidoreductase (EC 1.1.1.3), encoded by Riv7116_2832.
- S-methyl-5-thio-alpha-D-ribose 1-phosphate(2-) <-> S-methyl-5-thio-D-ribulose 1-phosphate(2-) in the intracellular. 5-Methylthio-5-deoxy-D-ribose-1-phosphate ketol-isomerase (EC 5.3.1.23), encoded by Riv7116_6845.
- H2O + 5-(methylsulfanyl)-2,3-dioxopentyl phosphate(2-) <-> S-methyl-5-thio-D-ribulose 1-phosphate(2-) in the intracellular. S-methyl-5-thio-D-ribulose-1-phosphate hydro-lyase (EC 4.2.1.109), encoded by Riv7116_5107.
- adenine + S-methyl-5-thio-alpha-D-ribose 1-phosphate(2-) <-> 5'-S-methyl-5'-thioadenosine + phosphate in the intracellular. S-methyl-5'-thioadenosine:phosphate S-methyl-5-thio-alpha-D-ribosyl-transferase (EC 2.4.2.28), encoded by Riv7116_0983.
- H(+) + spermidine(3+) + 5'-S-methyl-5'-thioadenosine <-> putrescine + S-adenosylmethioninaminium in the intracellular. S-adenosylmethioninamine:putrescine 3-aminopropyltransferase (EC 2.5.1.16), encoded by Riv7116_2859 or Riv7116_5562.
- H(+) + S-adenosyl-L-methionine <-> CO(2) + S-adenosylmethioninaminium in the intracellular. S-adenosyl-L-methionine carboxy-lyase [(5-deoxy-5-adenosyl)(3-aminopropyl)methylsulfonium-forming] (EC 4.1.1.50), encoded by Riv7116_3315.
- H(+) + 5'-S-methyl-5'-thioadenosine + spermine(4+) <-> spermidine(3+) + S-adenosylmethioninaminium in the intracellular. S-adenosylmethioninamine:spermidine 3-aminopropyltransferase (EC 2.5.1.16, 2.5.1.22), encoded by Riv7116_2859 or Riv7116_5562.
- S-adenosyl-L-homocysteine + H2O <-> homocysteine zwitterion + adenosine in the intracellular. S-Adenosyl-L-homocysteine hydrolase (EC 3.3.1.1), encoded by Riv7116_2535.
- L-methionine zwitterion + (6S)-5,6,7,8-tetrahydrofolate <-> homocysteine zwitterion + 5-methyltetrahydrofolate(2-) in the intracellular. 5-Methyltetrahydrofolate:L-homocysteine S-methyltransferase (EC 2.1.1.13, 2.1.1.14), encoded by Riv7116_1571.
- H(+) + S-adenosyl-L-homocysteine + L-methionine zwitterion <-> homocysteine zwitterion + S-adenosyl-L-methionine in the intracellular. S-Adenosyl-L-methionine:L-homocysteine S-methyltransferase (EC 2.1.1.-, 2.1.1.10), encoded by Riv7116_1571.
- H2O + ATP + L-methionine zwitterion <-> diphosphate(3-) + S-adenosyl-L-methionine + phosphate in the intracellular. ATP:L-methionine S-adenosyltransferase (EC 2.5.1.6), encoded by Riv7116_2829.
- H(+) + a DNA 5-methylcytosine + S-adenosyl-L-homocysteine <-> DNA-Cytosines + S-adenosyl-L-methionine in the intracellular. S-Adenosyl-L-methionine:DNA (cytosine-5-)-methyltransferase (EC 2.1.1.37), encoded by Riv7116_1819 or Riv7116_2296 or Riv7116_3095 or Riv7116_5615 or Riv7116_5833.
- homocysteine zwitterion + betaine <-> N,N-dimethylglycine zwitterion + L-methionine zwitterion in the intracellular. Trimethylaminoacetate:L-homosysteine S-methyltransferase (EC 2.1.1.5), encoded by Riv7116_1571.
- homocysteine zwitterion + 5-methyltetrahydropteroyltri-L-glutamate(4-) <-> tetrahydropteroyltri-L-glutamate(4-) + L-methionine zwitterion in the intracellular. 5-Methyltetrahydropteroyltri-L-glutamate:L-homocysteine S-methyltransferase (EC 2.1.1.14), encoded by Riv7116_1571.
- acetate + L-cysteine zwitterion <-> O-acetyl-L-serine zwitterion + hydrogen sulfide in the intracellular. O3-acetyl-L-serine:hydrogen-sulfide 2-amino-2-carboxyethyltransferase (EC 2.5.1.47, 2.5.1.49, 2.5.1.65, 4.2.99.8), encoded by Riv7116_4646 or Riv7116_5667 or Riv7116_6537.
- CoA + O-acetyl-L-serine zwitterion <-> acetyl-CoA(4-) + L-serine in the intracellular. acetyl-CoA:L-serine O-acetyltransferase (EC 2.3.1.30), encoded by Riv7116_1231 or Riv7116_3492 or Riv7116_3842 or Riv7116_6367.
- 2-oxoglutarate + L-cysteate(1-) <-> 3-sulfonatopyruvate(2-) + L-glutamate in the intracellular. L-cysteate:2-oxoglutarate aminotransferase (EC 2.6.1.1), encoded by Riv7116_4393.
- 2-oxoglutarate + 3-sulfino-L-alanine <-> 3-sulfinyl-pyruvate + L-glutamate in the intracellular. 3-sulfino-L-alanine:2-oxoglutarate aminotransferase (EC 2.6.1.-, 2.6.1.1), encoded by Riv7116_4393.
- 2-oxoglutarate + L-cysteine zwitterion <-> 3-mercaptopyruvate + L-glutamate in the intracellular. L-Cysteine:2-oxoglutarate aminotransferase (EC 2.6.1.1, 2.6.1.3), encoded by Riv7116_4393.
- pyruvate + trioxidosulfanidosulfate(1-) <-> 3-mercaptopyruvate + HSO(3)(-) in the intracellular. 3-Mercaptopyruvate:cyanide sulfurtransferase (EC 2.8.1.2), encoded by Riv7116_0531 or Riv7116_3128.
- 2-oxoglutarate + L-cysteine zwitterion <-> 3-mercaptopyruvate + glutamate(1-) in the intracellular. L-cysteine:2-oxoglutarate aminotransferase (EC 2.6.1.1), encoded by Riv7116_4393.
- H2O + 5-(methylsulfanyl)-2,3-dioxopentyl phosphate(2-) <-> H(+) + 1,2-dihydroxy-3-keto-5-methylthiopentene + phosphate in the intracellular. 2-hydroxy-5-(methylthio)-3-oxopent-1-enyl phosphate phosphohydrolase (EC 3.1.3.77, 3.1.3.87), encoded by Riv7116_5108.
- H(+) + 4-methylthio-2-oxobutanoate + formate <-> dioxygen + 1,2-dihydroxy-3-keto-5-methylthiopentene in the intracellular. 1,2-dihydroxy-5-(methylthio)pent-1-en-3-one:oxygen oxidoreductase (formate-forming) (EC 1.13.11.54), encoded by Riv7116_5109.
- H(+) + dioxygen + 1,2-dihydroxy-3-keto-5-methylthiopentene <-> H(+) + 3-(methylthio)propionate + carbon monoxide(1+) + formate in the intracellular. 1,2-dihydroxy-5-(methylthio)pent-1-en-3-one:oxygen oxidoreductase (formate- and CO-forming) (EC 1.13.11.53), encoded by Riv7116_5109.
- 5-(methylsulfanyl)-2,3-dioxopentyl phosphate(2-) <-> 5-(methylsulfanyl)-2,3-dioxopentyl phosphate(2-) in the intracellular. 2,3-diketo-5-methylthiopentyl-1-phosphate keto---enol-isomerase (EC 3.1.3.77, 5.3.2.-, 5.3.2.5), encoded by Riv7116_5245.